One subsystem of 778 (emmaatlls/git_repository_emma), a genome-scale metabolic model of an organism or community that the file does not name: 3 reactions and 3 genes.
The model file names no subsystems; reactions are grouped by the subsystem or pathway that their identifiers have in BiGG, VMH, KEGG or MetaCyc, so a group may be only a fragment of its pathway.

- FMN C17H19N4O9P + H2O => Phosphate + Riboflavin C17H20N4O6 in the cytosol. Acid phosphatase (FMN) (EC 3.1.3.102, 3.1.3.2), encoded by CMBLPF_04016.
- GTP + 3 H2O => 2 5 Diamino 6 hydroxy 4 5 phosphoribosylamino pyrimidine + Formate + 2 H+ + Diphosphate in the cytosol. GTP cyclohydrolase II, encoded by CMBLPF_01048.
- 2 5 Diamino 6 hydroxy 4 5 phosphoribosylamino pyrimidine + H2O + H+ => 5-Amino-6-(5'-phosphoribosylamino)uracil + Ammonium in the cytosol. Diaminohydroxyphosphoribosylaminopyrimidine deaminase, encoded by CMBLPF_01734.

Subsystem: Riboflavin metabolism